Diaphorobacter-nitroreducens (paromita98/RECONSTRUCTION-OF-GENOME-SCALE-METABOLIC-MODEL): poly(glycerol phosphate) wall teichoic acid biosynthesis
Organism: Diaphorobacter nitroreducens
4 reactions and 8 genes.

1. ATP phosphohydrolase (protein-secreting), EC 7.1.2.2, 3.6.3.14
   H2O + ATP → Phosphate + H+ + ADP  (cytosol)
   Genes: NZ_CP016278_1_2934413_2932860 or NZ_CP016278_1_1032972_1034468 or NZ_CP016278_1_1460815_1460036 or NZ_CP016278_1_1598582_1596870 or NZ_CP016278_1_2354380_2355390 or NZ_CP016278_1_2511445_2509718 or NZ_CP016278_1_305360_304293

2. UDP-N-acetyl-D-glucosamine 2-epimerase, EC 5.1.3.14
   H2O + UDP-N-acetylglucosamine → UDP + N-Acetyl-D-mannosamine  (cytosol)
   Genes: NZ_CP016278_1_246196_247254

3. UDP-N-acetyl-D-glucosamine 2-epimerase, EC 5.1.3.14
   UDP-N-acetylglucosamine ⇌ UDP-N-acetyl-D-mannosamine  (cytosol)
   Genes: NZ_CP016278_1_246196_247254

4. N-acetyl-D-mannosamine N-acetylmannosaminohydrolase, EC 5.1.3.14
   H2O + UDP-N-acetyl-D-mannosamine → UDP + N-Acetyl-D-mannosamine  (cytosol)
   Genes: NZ_CP016278_1_246196_247254